One subsystem of bifermentans_gapfilled_from_cdiff_metabolomics_qc (Massachusetts-Host-Microbiome-Center/nmr-cdiff), a genome-scale metabolic model of an organism or community that the file does not name: 9 reactions.
The model file names no subsystems; reactions are grouped by the subsystem or pathway that their identifiers have in BiGG, VMH, KEGG or MetaCyc, so a group may be only a fragment of its pathway.

1. D-ribulose 5-phosphate formate-lyase (L-3,4-dihydroxybutan-2-one 4-phosphate-forming), EC 4.1.99.12
   D-Ribulose5-phosphate → Formate + H+ + 3-4-dihydroxy-2-butanone4-phosphate  (cytosol)

2. 5-amino-6-(D-ribitylamino)uracil butanedionetransferase, EC 2.5.1.78
   4--1-D-Ribitylamino-5-aminouracil + 3-4-dihydroxy-2-butanone4-phosphate → 2 H2O + Phosphate + H+ + 6-7-Dimethyl-8--1-D-ribityllumazine  (cytosol)

3. 6,7-Dimethyl-8-(1-D-ribityl)lumazine:6,7-dimethyl-8-(1-D-ribityl)lumazine 2,3-butanediyltransferase, EC 2.5.1.9
   H+ + 2 6-7-Dimethyl-8--1-D-ribityllumazine → Riboflavin + 4--1-D-Ribitylamino-5-aminouracil  (cytosol)

4. ATP:riboflavin 5'-phosphotransferase, EC 2.7.1.26
   ATP + Riboflavin ⇌ ADP + FMN + H+  (cytosol)

5. ATP:FMN adenylyltransferase, EC 2.7.7.2
   ATP + FMN → PPi + FAD  (cytosol)

6. GTP 7,8-8,9-dihydrolase (diphosphate-forming), EC 3.5.4.25
   3 H2O + GTP → PPi + Formate + 3 H+ + 2,5-Diamino-6-(5'-phosphoribosylamino)-4-pyrimidineone  (cytosol)

7. 2,5-Diamino-6-hydroxy-4-(5-phosphoribosylamino)-pyrimidine 2-aminohydrolase, EC 3.5.4.26
   H2O + H+ + 2,5-Diamino-6-(5'-phosphoribosylamino)-4-pyrimidineone → NH3 + 5-Amino-6--5-phosphoribosylaminouracil  (cytosol)

8. 5-amino-6-(5-phosphoribitylamino)uracil:NADP+ 1'-oxidoreductase, EC 1.1.1.193
   NADP + 5-Amino-6--5-phosphoribitylaminouracil ⇌ NADPH + H+ + 5-Amino-6--5-phosphoribosylaminouracil  (cytosol)

9. 2,5-diamino-6-ribitylamino-4(3H)-pyrimidinone 5'-phosphate deaminase, EC 3.5.4.-
   H2O + H+ + 2,5-diamino-6-ribitylamino-4(3H)-pyrimidinone 5'-phosphate → NH3 + 5-Amino-6--5-phosphoribitylaminouracil  (cytosol)

Subsystem: Riboflavin metabolism